# Degradation of aromatic compounds - Listeria monocytogenes SLCC2378 (serotype 4e)
KEGG pathway lmoo01220
Organism: Listeria monocytogenes SLCC2378 (serotype 4e) (Prokaryotes > Bacteria > Bacilli > Listeria)
Derived from the reference map by orthology, which does not show that the pathway is active here.
Class: Pathway map

[Reactions]
  Catechol => 2-Hydroxymuconate semialdehyde. Catechol + Oxygen <=> 2-Hydroxymuconate semialdehyde (R00816, EC 1.13.11.2). Catalysed by catechol 2,3-dioxygenase: LMOSLCC2378_0672.
  2-Hydroxymuconate <=> gamma-Oxalocrotonate (R03966, EC 5.3.2.6). Catalysed by 4-oxalocrotonate tautomerase: LMOSLCC2378_2567.
  Acetaldehyde => Acetyl-CoA. Acetaldehyde + CoA + NAD+ <=> Acetyl-CoA + NADH + H+ (R00228, EC 1.2.1.10). Catalysed by acetaldehyde dehydrogenase / alcohol dehydrogenase: adhE (LMOSLCC2378_1652).
  4-Methylcatechol => 2-Hydroxy-5-methyl-cis,cis-muconic semialdehyde. 4-Methylcatechol + Oxygen <=> 2-Hydroxy-5-methyl-cis,cis-muconic semialdehyde (R05295, EC 1.13.11.2). Catalysed by catechol 2,3-dioxygenase: LMOSLCC2378_0672.
  2-Hydroxy-5-methyl-cis,cis-muconate <=> 2-Oxo-5-methyl-cis-muconate (R05389, EC 5.3.2.6). Catalysed by 4-oxalocrotonate tautomerase: LMOSLCC2378_2567.
  2,3-Dihydroxytoluene => 2-Hydroxy-6-keto-2,4-heptadienoate. 2,3-Dihydroxytoluene + Oxygen <=> 2-Hydroxy-6-keto-2,4-heptadienoate (R04089, EC 1.13.11.2). Catalysed by catechol 2,3-dioxygenase: LMOSLCC2378_0672.
  3-Vinylcatechol => 2-Hydroxy-6-oxoocta-2,4,7-trienoate. 3-Vinylcatechol + Oxygen <=> 2-Hydroxy-6-oxoocta-2,4,7-trienoate (R05404, EC 1.13.11.2). Catalysed by catechol 2,3-dioxygenase: LMOSLCC2378_0672.
  1-Hydroxymethylnaphthalene => 1-Naphthaldehyde. 1-Hydroxymethylnaphthalene + NAD+ <=> 1-Naphthaldehyde + NADH + H+ (R06917, EC 1.1.1.1). Catalysed by acetaldehyde dehydrogenase / alcohol dehydrogenase: adhE.
  (2-Naphthyl)methanol => 2-Naphthaldehyde. (2-Naphthyl)methanol + NAD+ <=> 2-Naphthaldehyde + NADH + H+ (R06927, EC 1.1.1.1). Catalysed by acetaldehyde dehydrogenase / alcohol dehydrogenase: adhE.
